Methionine and cysteine metabolism in Pseudomonas fragi B25
Subsystem of AGORA2 Pseudomonas fragi B25, a genome-scale metabolic model of Pseudomonas fragi B25, version 2.01. It holds 19 reactions and 18 genes.
Reactions are grouped by the subsystem they have in other AGORA2 strains.

1. Methyltransferase (5MTHCYST), EC 2.1.1.-
   5 Methyltetrahydropteroyltri L glutamate + S-Adenosyl-L-homocysteine + H+ <=> S-Adenosyl-L-methionine + Tetrahydropteroyltri L glutamate  (cytoplasm)
   Genes: O5A_RS0102805
   MetaNetX MNXR29256

2. Adenosylhomocysteinase (AHC), EC 3.3.1.1
   S-Adenosyl-L-homocysteine + H2O <=> Adenosine + L-homocysteine  (cytoplasm)
   Genes: O5A_RS0117610
   MetaNetX MNXR578

3. O-Acetyl-L-homoserine acetate-lyase (AHSERL3), EC 2.5.1.49
   O-Acetyl-L-homoserine + Reduced thioredoxin + thiosulfate(2-) <=> Acetate + H+ + L-homocysteine + Sulfite + Oxidized thioredoxin  (cytoplasm)
   Genes: O5A_RS0116680 or O5A_RS0107245
   MetaNetX MNXR93985

4. cysteine synthase (Thiosulfate) (CYSS3r), EC 2.5.1.47
   O-Acetyl-L-serine + Reduced thioredoxin + thiosulfate(2-) <=> Acetate + L-cysteine + H+ + Sulfite + Oxidized thioredoxin  (cytoplasm)
   Genes: O5A_RS0113145
   MetaNetX MNXR82091

5. L-methionine-S-oxide reductase, reversible (METSOXR1r), EC 1.8.4.13, 1.8.4.14
   L-Methionine Sulfoxide + Reduced thioredoxin <=> H2O + L-methionine + Oxidized thioredoxin  (cytoplasm)
   Genes: O5A_RS0121360
   MetaNetX MNXR83306

6. Methionine Adenosyltransferase (METAT), EC 2.5.1.6
   ATP + H2O + L-methionine => S-Adenosyl-L-methionine + phosphate + Diphosphate  (cytoplasm)
   Genes: O5A_RS0117510
   Rhea 21083; KEGG R00177; MetaNetX MNXR101407

7. 5-MethyltetrahydrofolateL-homocysteine S-methyltransferase (METSr), EC 2.1.1.13
   5-Methyltetrahydrofolate + L-homocysteine <=> H+ + L-methionine + 5,6,7,8-Tetrahydrofolate  (cytoplasm)
   Genes: O5A_RS0110255
   MetaNetX MNXR3495

8. 5 methyltetrahydropteroyltriglutamate homocysteine S methyltransferase (MTHPTGHM), EC 2.1.1.14
   5 Methyltetrahydropteroyltri L glutamate + L-homocysteine => L-methionine + Tetrahydropteroyltri L glutamate  (cytoplasm)
   Genes: O5A_RS0102805
   MetaNetX MNXR7613

9. 2-Hydroxy-3-keto-5-methylthiopentenyl-1-phosphate isomerase (HKMPPI), EC 5.3.2.5
   2-Hydroxy-3-keto-5-methylthiopentenyl-1-phosphate => 2,3-diketo-5-methylthio-1-phosphopentane  (cytoplasm)
   Genes: O5A_RS0112205
   MetaNetX MNXR20759

10. Acireductone Synthase (Homo Sapiens) (DKMPPD3)
   2,3-diketo-5-methylthio-1-phosphopentane + H2O => 1,2-Dihydroxy-5-(Methylthio)Pent-1-En-3-One + H+ + phosphate  (cytoplasm)
   Genes: O5A_RS0112205
   MetaNetX MNXR71471

11. Acireductone Dixoygenase 1 (Homo Sapiens) (DKMPPD2)
   1,2-Dihydroxy-5-(Methylthio)Pent-1-En-3-One + O2 => 2-keto-4-methylthiobutyrate + Formate + H+  (cytoplasm)
   Genes: O5A_RS0112210
   MetaNetX MNXR81721

12. 2-keto-4-methylthiobutyrate transamination (UNK3), EC 2.6.1.5, 2.6.1.57
   2-keto-4-methylthiobutyrate + L-glutamate => 2-Oxoglutarate + L-methionine  (cytoplasm)
   Genes: O5A_RS0102545
   KEGG R07396; MetaNetX MNXR95923

13. homoserine O-trans-acetylase (HSERTA), EC 2.3.1.31
   Acetyl-CoA + L-homoserine <=> O-Acetyl-L-homoserine + CoA  (cytoplasm)
   Genes: O5A_RS0117735
   MetaNetX MNXR3046

14. O-acetylhomoserine (thiol)-lyase (AHSERL2), EC 2.5.1.49
   O-Acetyl-L-homoserine + Hydrogen sulfide => Acetate + H+ + L-homocysteine  (cytoplasm)
   Genes: O5A_RS0116680 or O5A_RS0107245
   MetaNetX MNXR30666

15. RE3009C
   Phosphoadenosine phosphosulfate + Reduced thioredoxin => 2 H+ + adenosine 3,5-bismonophosphate(4-) + Sulfite + Oxidized thioredoxin  (cytoplasm)
   Genes: O5A_RS0103970 and O5A_RS0103970
   MetaNetX MNXR83571

16. Serine acetyltransferase (EC 2.3.1.30) (SERATi)
   Acetyl-CoA + L-serine => O-Acetyl-L-serine + CoA  (cytoplasm)
   Genes: O5A_RS0119065 or O5A_RS0102455
   MetaNetX MNXR4808

17. cysteine synthase (CYSS), EC 2.5.1.47
   O-Acetyl-L-serine + Hydrogen sulfide => Acetate + L-cysteine + H+  (cytoplasm)
   Genes: O5A_RS0113145 or O5A_RS0103720
   MetaNetX MNXR30965

18. O-succinylhomoserine lyase (H2S), irreversible (SHSL2), EC 4.2.99.9
   Hydrogen sulfide + O-Succinyl-L-homoserine => H+ + L-homocysteine + Succinate  (cytoplasm)
   Genes: O5A_RS0107245
   MetaNetX MNXR32404

19. L-Serine Ammonia-Lyase Ec:4.3.1.17 (r0060)
   L-serine => Ammonium + Pyruvate  (cytoplasm)
   Genes: (O5A_RS24375 or O5A_RS0115195) and (O5A_RS0115195 or O5A_RS24375)
   MetaNetX MNXR84190

Genes: O5A_RS0102805, O5A_RS0117610, O5A_RS0116680, O5A_RS0107245, O5A_RS0113145, O5A_RS0103720, O5A_RS0112210, O5A_RS0112205, O5A_RS0117735, O5A_RS0117510, O5A_RS0121360, O5A_RS0110255, O5A_RS0103970, O5A_RS0119065, O5A_RS0102455, O5A_RS0102545, O5A_RS24375, O5A_RS0115195